One subsystem of ModelinRefCondition_atocophe_c (bgoli/cbmpy-dev), a genome-scale metabolic model of an organism or community that the file does not name: 19 reactions.
The model file names no subsystems; reactions are grouped by the subsystem or pathway that their identifiers have in BiGG, VMH, KEGG or MetaCyc, so a group may be only a fragment of its pathway.

reaction | equation | compartment | EC | gene rule | PMID
Seryl-tRNA synthetase | ATP + L-Serine + tRNA(Ser) -> Diphosphate + AMP + L-Seryl-tRNA(Ser) | cytosol | 6.1.1.11 | - | -
Threonyl-tRNA synthetase | ATP + L-Threonine + tRNA(Thr) -> Diphosphate + AMP + L-Threonyl-tRNA(Thr) | cytosol | 6.1.1.3 | - | -
Prolyl-tRNA synthetase | ATP + L-Proline + tRNA(Pro) -> Diphosphate + AMP + L-Prolyl-tRNA(Pro) | cytosol | 6.1.1.15 | - | -
Tryptophanyl-tRNA synthetase | ATP + L-Tryptophan + tRNA(Trp) -> Diphosphate + AMP + L-Tryptophanyl-tRNA(Trp) | cytosol | 6.1.1.2 | - | -
Aspartyl-tRNA synthetase | ATP + L-Aspartate + tRNA(Asp) -> Diphosphate + AMP + L-Aspartyl-tRNA(Asp) | cytosol | 6.1.1.12, 6.1.1.23 | - | -
Alanyl-tRNA synthetase | ATP + L-Alanine + tRNA(Ala) -> Diphosphate + AMP + L-Alanyl-tRNA(Ala) | cytosol | 6.1.1.7 | - | -
Asparaginyl-tRNA synthetase | ATP + L-Asparagine + tRNA(Asn) -> Diphosphate + AMP + L-Asparaginyl-tRNA(Asn) | cytosol | 6.1.1.22 | - | -
Arginyl-tRNA synthetase | ATP + L-Arginine + tRNA(Arg) -> Diphosphate + AMP + L-Arginyl-tRNA(Arg) | cytosol | 6.1.1.19 | - | -
Lysyl-tRNA synthetase | ATP + L-Lysine + tRNA(Lys) -> Diphosphate + AMP + L-Lysine-tRNA (Lys) | cytosol | 6.1.1.6 | - | -
Isoleucyl-tRNA synthetase | ATP + L-Isoleucine + tRNA(Ile) -> Diphosphate + AMP + L-Isoleucyl-tRNA(Ile) | cytosol | 6.1.1.5 | - | -
Leucyl-tRNA synthetase | ATP + L-Leucine + tRNA(Leu) -> Diphosphate + AMP + L-Leucyl-tRNA(Leu) | cytosol | 6.1.1.4 | - | -
Glycyl-tRNA synthetase | ATP + Glycine + tRNA(Gly) -> Diphosphate + AMP + Glycyl-tRNA(Gly) | cytosol | 6.1.1.14 | - | -
Histidyl-tRNA synthetase | ATP + L-Histidine + tRNA(His) -> Diphosphate + AMP + L-Histidyl-tRNA(His) | cytosol | 6.1.1.21 | - | -
Cysteinyl-tRNA synthetase | ATP + L-Cysteine + tRNA(Cys) -> Diphosphate + AMP + L-Cysteinyl-tRNA(Cys) | cytosol | 6.1.1.15, 6.1.1.16 | - | -
Methionyl-tRNA synthetase | ATP + L-Methionine + tRNA(Met) -> Diphosphate + AMP + L-Methionyl-tRNA (Met) | cytosol | 6.1.1.10 | - | -
Methionyl-tRNA formyltransferase | 10-Formyltetrahydrofolate + L-Methionyl-tRNA (Met) -> H+ + 5,6,7,8-Tetrahydrofolate + N-Formylmethionyl-tRNA | cytosol | 2.1.2.9 | - | -
tyrosyl-tRNA synthetase | ATP + L-Tyrosine + tRNA(Tyr) -> Diphosphate + AMP + L-Tyrosyl-tRNA(Tyr) | cytosol | 6.1.1.1 | - | -
Valyl-tRNA synthetase | ATP + L-Valine + tRNA(Val) -> Diphosphate + AMP + L-Valyl-tRNA(Val) | cytosol | 6.1.1.9 | - | -
Phenylalanyl-tRNA synthetase | ATP + L-Phenylalanine + tRNA(Phe) <-> Diphosphate + AMP + L-Phenylalanyl-tRNA(Phe) | cytosol | 6.1.1.20 | - | -

Subsystem: tRNA charging